Tryptophan metabolism in Salmonella gallinarum (strain 287/91 / NCTC 13346)
Subsystem of Path2Models BMID000000140670, a genome-scale metabolic model of Salmonella gallinarum (strain 287/91 / NCTC 13346). It holds 8 reactions and 9 genes.
The model assigns no subsystems; reactions are grouped by the KEGG pathway of their KEGG reaction, so a group may be only a fragment of its pathway. Arrows are two-way because the pipeline did not curate directions.

reaction | equation | compartment | EC | gene rule | PMID
MNXR1863_i: (S)-3-Hydroxybutanoyl-CoA hydro-lyase | H2O + crotonoyl-CoA(4-) <-> (S)-3-hydroxybutanoyl-CoA(4-) | intracellular | 4.2.1.-, 4.2.1.116, 4.2.1.17, 4.2.1.55 | SG2418 or SG3469 | -
MNXR2899_i: (S)-3-Hydroxybutanoyl-CoA:NAD+ oxidoreductase | H(+) + NADH(2-) + acetoacetyl-CoA(4-) <-> (S)-3-hydroxybutanoyl-CoA(4-) + NAD(+) | intracellular | 1.1.1.157, 1.1.1.211, 1.1.1.35 | SG2418 or SG3469 | -
MNXR103_i: 2-oxoadipate dehydrogenase complex | CoA + 2-oxoadipate(2-) + NAD(+) <-> NADH(2-) + CO(2) + glutaryl-CoA(5-) | intracellular | 1.2.1.52, 1.2.4.2, 1.8.1.4, 2.3.1.61 | SG0719 | -
MNXR3106_i: 3-(indol-3-yl)pyruvate carboxy-lyase [(2-indol-3-yl)acetaldehyde-forming] | H(+) + 3-(indol-3-yl)pyruvate <-> CO(2) + indole-3-acetaldehyde | intracellular | 4.1.1.43, 4.1.1.74 | SG2441 | -
MNXR341_i: Acetyl-CoA:acetyl-CoA C-acetyltransferase | CoA + acetoacetyl-CoA(4-) <-> 2 acetyl-CoA(4-) | intracellular | 2.3.1.16, 2.3.1.9 | SG2928 | -
MNXR46091_i: R02670 | 2 H(+) + 2 hydrogen peroxide + 2 superoxide + Cinnavalininate <-> 2 3-hydroxyanthranilate + 4 dioxygen | intracellular | 1.11.1.21, 1.11.1.6 | SG1798 or SG3310 | -
MNXR4558_i: R04293 | H2O + quinolinate(2-) <-> cis,cis-2-amino-3-(3-oxoprop-1-enyl)but-2-enedioate | intracellular | - | - | -
MNXR32513_i: L-Tryptophan:2-oxoglutarate aminotransferase | 2-oxoglutarate + L-tryptophan zwitterion <-> 3-(indol-3-yl)pyruvate + L-glutamate | intracellular | 2.6.1.27 | MetaCyc_GH9O_2512_MONOMER or MetaCyc_GH9O_5222_MONOMER | -

Genes: SG2418, SG3469, SG2928, SG1798, SG3310, SG2441, SG0719, MetaCyc_GH9O_2512_MONOMER, MetaCyc_GH9O_5222_MONOMER